Methane metabolism in Escherichia coli EC1845
Subsystem of AGORA2 Escherichia coli EC1845, a genome-scale metabolic model of Escherichia coli EC1845, version 2.01. It holds 5 reactions and 6 genes.

reaction | equation | compartment | EC | gene rule | PMID
6P3HXI: 6-phospho-3-hexuloisomerase | D-arabino-6-Phospho-hex-3-ulose <-> D-Fructose 6-phosphate | cytosol | 5.3.1.27 | ECEC1845_RS04730 or WP_001149589.1 | -
FALDGAT: alpha,beta-Dihydroxyethyl-TPP:formaldehyde glycolaldehydetransferase | alpha,beta-Dihydroxyethyl-ThDP + formaldehyde <-> glycerone + H+ + Thiamine diphosphate | cytosol | - | WP_000006821.1 | -
X5PGAT: D-Xylulose-5-phosphate:formaldehyde glycolaldehydetransferase | formaldehyde + D-xylulose 5-phosphate(2-) <-> glycerone + Glyceraldehyde 3-phosphate | cytosol | - | WP_000006821.1 | -
FALDH2: formaldehyde dehydrogenase | hydroxymethylglutathione + NAD+ <-> S-formylglutathionate(1-) + H+ + NADH | cytosol | 1.1.1, 1.1.1.284 | ECEC1845_RS23105 or WP_000842102.1 | -
SHMGTyOX: S-(hydroxymethyl)glutathione:NADP+ oxidoreductase | S-(hydroxymethyl)glutathione(1-) + NADP+ <-> S-formylglutathionate(1-) + H+ + NADPH | cytosol | 1.1.1.284 | WP_000646142.1 or (ECEC1845_RS23105 or WP_000842102.1) | -

Genes: ECEC1845_RS04730, WP_001149589.1, WP_000006821.1, ECEC1845_RS23105, WP_000842102.1, WP_000646142.1